PWY66-429 in Stanieria cyanosphaera
Subsystem of Stanieria-Cyanosphaera (paromita98/RECONSTRUCTION-OF-GENOME-SCALE-METABOLIC-MODEL), a genome-scale metabolic model of Stanieria cyanosphaera. It holds 9 reactions and 8 genes.

- H+ + Octanoyl-ACP + Malonyl-acyl-carrierprotein- → CO2 + 3-oxodecanoyl-acp + ACP in the cytosol. Octanoyl-[acyl-carrier protein]:malonyl-[acyl-carrier-protein] C-acyltransferase (decarboxylating) (EC 2.3.1.179, 2.3.1.41), encoded by NC_019748_1_1023802_1025031 or NC_019748_1_1466437_1467402 or NC_019748_1_245773_247245.
- Acetyl-CoA + ACP ⇌ CoA + Acetyl-ACP in the cytosol. acetyl-CoA:[acyl-carrier-protein] S-acetyltransferase (EC 2.3.1.38), encoded by NC_019748_1_3010941_3007651 or NC_019748_1_3016715_3013461 or NC_019748_1_3025589_3022509 or NC_019748_1_3030348_3027214 or NC_019748_1_3038574_3035293.
- H+ + Malonyl-acyl-carrierprotein- + Acetyl-ACP → CO2 + Acetoacetyl-ACP + ACP in the cytosol. Acyl-[acyl-carrier-protein]:malonyl-[acyl-carrier-protein] C-acyltransferase (decarboxylating) (EC 2.3.1.179, 2.3.1.41), encoded by NC_019748_1_1023802_1025031 or NC_019748_1_1466437_1467402 or NC_019748_1_245773_247245.
- Malonyl-CoA + ACP → CoA + Malonyl-acyl-carrierprotein- in the cytosol. Malonyl-CoA:[acyl-carrier-protein] S-malonyltransferase (EC 2.3.1.86), encoded by NC_019748_1_245773_247245.
- H+ + Myristoyl-ACP + Malonyl-acyl-carrierprotein- → CO2 + 3-oxohexadecanoyl-acp + ACP in the cytosol. Tetradecanoyl-[acyl-carrier protein]:malonyl-[acyl-carrier-protein] C-acyltransferase (decarboxylating) (EC 2.3.1.179, 2.3.1.41), encoded by NC_019748_1_1023802_1025031 or NC_019748_1_1466437_1467402 or NC_019748_1_245773_247245.
- H+ + Dodecanoyl-ACP + Malonyl-acyl-carrierprotein- → CO2 + 3-oxotetradecanoyl-acp + ACP in the cytosol. dodecanoyl-[acyl-carrier-protein]:malonyl-[acyl-carrier-protein] C-acyltransferase (decarboxylating) (EC 2.3.1.179, 2.3.1.41), encoded by NC_019748_1_1023802_1025031 or NC_019748_1_1466437_1467402 or NC_019748_1_245773_247245.
- H+ + Butyryl-ACP + Malonyl-acyl-carrierprotein- → CO2 + 3-Oxohexanoyl-[acp] + ACP in the cytosol. butyryl-[acyl-carrier protein]:malonyl-[acyl-carrier-protein] C-acyltransferase (decarboxylating) (EC 2.3.1.179, 2.3.1.41), encoded by NC_019748_1_1023802_1025031 or NC_019748_1_1466437_1467402 or NC_019748_1_245773_247245.
- H+ + Decanoyl-ACP + Malonyl-acyl-carrierprotein- → CO2 + 3-oxododecanoyl-acp + ACP in the cytosol. Decanoyl-[acyl-carrier protein]:malonyl-[acyl-carrier-protein] C-acyltransferase (decarboxylating) (EC 2.3.1.179, 2.3.1.41), encoded by NC_019748_1_1023802_1025031 or NC_019748_1_1466437_1467402 or NC_019748_1_245773_247245.
- H+ + Hexanoyl-ACP + Malonyl-acyl-carrierprotein- → CO2 + 3-oxooctanoyl-acp + ACP in the cytosol. hexanoyl-[acyl-carrier protein]:malonyl-[acyl-carrier-protein] C-acyltransferase (decarboxylating) (EC 2.3.1.179, 2.3.1.41), encoded by NC_019748_1_1023802_1025031 or NC_019748_1_1466437_1467402 or NC_019748_1_245773_247245.